One subsystem of BiGGr 562_64246, a genome-scale metabolic model of Escherichia coli (genome 562.64246): 301 reactions and 270 genes (part 2 of 2).
The model file names no subsystems; reactions are grouped by the subsystem or pathway that their identifiers have in BiGG, VMH, KEGG or MetaCyc, so a group may be only a fragment of its pathway.

- myo-inositol [periplasm] + sodium(1+) [periplasm] → myo-inositol [cytosol] + sodium(1+) [cytosol]. Na+/myo-inositol symporter (periplasm), encoded by GGCOJIHN_03592.
- ATP(4-) [cytosol] + water [cytosol] + L-methionine (R)-S-oxide [periplasm] → ADP(3-) [cytosol] + hydron [cytosol] + L-methionine (R)-S-oxide [cytosol] + hydrogenphosphate [cytosol]. L-methionine R-oxide transport via ABC system (periplasm), no gene assigned.
- ATP(4-) [cytosol] + water [cytosol] + methanesulfonate [periplasm] → ADP(3-) [cytosol] + hydron [cytosol] + methanesulfonate [cytosol] + hydrogenphosphate [cytosol]. methanesulfonate transport via ABC system (periplasm), encoded by GGCOJIHN_01654 and GGCOJIHN_01651 and GGCOJIHN_01653.
- ATP(4-) [cytosol] + water [cytosol] + maltose [periplasm] → ADP(3-) [cytosol] + hydron [cytosol] + maltose [cytosol] + hydrogenphosphate [cytosol]. maltose transport via ABC system (periplasm) (EC 3.6.3.19), encoded by GGCOJIHN_03210 and GGCOJIHN_03207 and GGCOJIHN_03211 and GGCOJIHN_03209.
- alpha-D-mannose 6-phosphate(2-) [periplasm] + 2 hydrogenphosphate [cytosol] → alpha-D-mannose 6-phosphate(2-) [cytosol] + 2 hydrogenphosphate [periplasm]. Mannose-6-phosphate transport via phosphate antiport (periplasm), encoded by GGCOJIHN_03606.
- 2-(alpha-D-mannosyl)-D-glycerate [periplasm] + phosphonatoenolpyruvate [cytosol] → 2-O-(6-phospho-alpha-D-mannosyl)-D-glycerate [cytosol] + pyruvate [cytosol]. 2-O-alpha-mannosyl-D-glycerate transport via PEP:Pyr PTS (periplasm), encoded by GGCOJIHN_04985 and GGCOJIHN_01941 and GGCOJIHN_04984.
- ATP(4-) [cytosol] + cobinamide [periplasm] + water [cytosol] → ADP(3-) [cytosol] + cobinamide [cytosol] + hydron [cytosol] + hydrogenphosphate [cytosol]. Cobinamide transport via ABC system (uptake, periplasm) (EC 3.6.3.33), encoded by GGCOJIHN_00774 and GGCOJIHN_02579 and GGCOJIHN_00772.
- D-mannitol [periplasm] + phosphonatoenolpyruvate [cytosol] → D-mannitol 1-phosphate(2-) [cytosol] + pyruvate [cytosol]. mannitol transport via PEP:Pyr PTS (periplasm), encoded by (GGCOJIHN_04985 and GGCOJIHN_03676 and GGCOJIHN_04984) or (GGCOJIHN_04985 and GGCOJIHN_04368 and GGCOJIHN_04369 and GGCOJIHN_04984) or (GGCOJIHN_04985 and GGCOJIHN_04658 and GGCOJIHN_04660 and GGCOJIHN_04659 and GGCOJIHN_04984).
- NMN(-) [periplasm] → NMN(-) [cytosol]. NMN permease (periplasm), encoded by GGCOJIHN_01920.
- sodium(1+) [periplasm] + (R)-pantothenate [periplasm] → sodium(1+) [cytosol] + (R)-pantothenate [cytosol]. Pantothenate sodium symporter (periplasm), encoded by GGCOJIHN_04025.
- ATP(4-) [cytosol] + water [cytosol] + L-proline [periplasm] → ADP(3-) [cytosol] + hydron [cytosol] + hydrogenphosphate [cytosol] + L-proline [cytosol]. L-proline transport via ABC system (periplasm), encoded by GGCOJIHN_04685 and GGCOJIHN_04684 and GGCOJIHN_04683.
- sodium(1+) [periplasm] + L-proline [periplasm] → sodium(1+) [cytosol] + L-proline [cytosol]. Na+/Proline-L symporter (periplasm), encoded by GGCOJIHN_01408.
- ATP(4-) [cytosol] + water [cytosol] + 1,4-butanediammonium [periplasm] → ADP(3-) [cytosol] + hydron [cytosol] + hydrogenphosphate [cytosol] + 1,4-butanediammonium [cytosol]. putrescine transport via ABC system (periplasm) (EC 3.6.3.31), encoded by (GGCOJIHN_01735 and GGCOJIHN_01734 and GGCOJIHN_01732 and GGCOJIHN_01733) or (GGCOJIHN_00441 and GGCOJIHN_00443 and GGCOJIHN_00442 and GGCOJIHN_00444) or (GGCOJIHN_00030 and GGCOJIHN_00031 and GGCOJIHN_01207 and GGCOJIHN_01208).
- cobamamide [periplasm] + ATP(4-) [cytosol] + water [cytosol] → cobamamide [cytosol] + ADP(3-) [cytosol] + hydron [cytosol] + hydrogenphosphate [cytosol]. Adenosylcobalamin transport via ABC system (periplasm), encoded by GGCOJIHN_00772 and GGCOJIHN_02579 and GGCOJIHN_00774.
- ATP(4-) [cytosol] + (R)-carnitine [periplasm] + water [cytosol] → ADP(3-) [cytosol] + (R)-carnitine [cytosol] + hydron [cytosol] + hydrogenphosphate [cytosol]. L-carnitine transport via ABC system (periplasm), encoded by GGCOJIHN_04683 and GGCOJIHN_04685 and GGCOJIHN_04684.
- ATP(4-) [cytosol] + (E)-4-(trimethylammonio)but-2-enoate [periplasm] + water [cytosol] → ADP(3-) [cytosol] + (E)-4-(trimethylammonio)but-2-enoate [cytosol] + hydron [cytosol] + hydrogenphosphate [cytosol]. crotonobetaine transport via ABC system (periplasm), encoded by GGCOJIHN_04684 and GGCOJIHN_04685 and GGCOJIHN_04683.
- ATP(4-) [cytosol] + water [cytosol] + D-ribofuranose [periplasm] → ADP(3-) [cytosol] + hydron [cytosol] + hydrogenphosphate [cytosol] + D-ribofuranose [cytosol]. D-ribose transport via ABC system (periplasm) (EC 3.6.3.17), encoded by (GGCOJIHN_02955 and GGCOJIHN_02957 and GGCOJIHN_02956 and GGCOJIHN_02954) or (GGCOJIHN_03518 and GGCOJIHN_03517 and GGCOJIHN_03519 and GGCOJIHN_03520).
- sn-glycerol 3-phosphate(2-) [periplasm] + hydrogenphosphate [cytosol] → sn-glycerol 3-phosphate(2-) [cytosol] + hydrogenphosphate [periplasm]. Glycerol-3-phosphate : phosphate antiporter (periplasm), encoded by GGCOJIHN_05229.
- glycolate [periplasm] + sodium(1+) [periplasm] → glycolate [cytosol] + sodium(1+) [cytosol]. glycolate transport via sodium symport (periplasm), encoded by GGCOJIHN_03171.
- glycerol [cytosol] ⇌ glycerol [periplasm]. glycerol transport via channel (periplasm), encoded by GGCOJIHN_03332.
- water [periplasm] ⇌ water [cytosol]. H2O transport via diffusion (periplasm), encoded by GGCOJIHN_01714.
- ATP(4-) [cytosol] + L-glutamine [periplasm] + water [cytosol] → ADP(3-) [cytosol] + L-glutamine [cytosol] + hydron [cytosol] + hydrogenphosphate [cytosol]. L-glutamine transport via ABC system (periplasm) (EC 3.6.3.21), encoded by GGCOJIHN_01779 and GGCOJIHN_01781 and GGCOJIHN_01780.
- ATP(4-) [cytosol] + L-glutamate(1-) [periplasm] + water [cytosol] → ADP(3-) [cytosol] + L-glutamate(1-) [cytosol] + hydron [cytosol] + hydrogenphosphate [cytosol]. L-glutamate transport via ABC system (periplasm) (EC 3.6.3.21), encoded by GGCOJIHN_02012 and GGCOJIHN_02010 and GGCOJIHN_02011 and GGCOJIHN_02013.
- ATP(4-) [cytosol] + water [cytosol] + L-histidine zwitterion [periplasm] → ADP(3-) [cytosol] + hydron [cytosol] + L-histidine zwitterion [cytosol] + hydrogenphosphate [cytosol]. L-histidine transport via ABC system (periplasm) (EC 3.6.3.21), encoded by GGCOJIHN_05166 and GGCOJIHN_05167 and GGCOJIHN_05165 and GGCOJIHN_05164.
- L-glutamate(1-) [periplasm] + sodium(1+) [periplasm] → L-glutamate(1-) [cytosol] + sodium(1+) [cytosol]. Na+/glutamate symport (periplasm), encoded by GGCOJIHN_03621.
- D-glyceraldehyde [periplasm] ⇌ D-glyceraldehyde [cytosol]. Glyceraldehyde facilitated diffusion (periplasm), encoded by GGCOJIHN_03332.
- D-glucopyranose [periplasm] + phosphonatoenolpyruvate [cytosol] → D-glucopyranose 6-phosphate(2-) [cytosol] + pyruvate [cytosol]. D-glucose transport via PEP:Pyr PTS (periplasm), encoded by (GGCOJIHN_00679 and GGCOJIHN_04985 and GGCOJIHN_04983 and GGCOJIHN_04984) or (GGCOJIHN_01230 and GGCOJIHN_04984 and GGCOJIHN_04985 and GGCOJIHN_04983) or (GGCOJIHN_00877 and GGCOJIHN_04985 and GGCOJIHN_00876 and GGCOJIHN_00875 and GGCOJIHN_04984).
- carbamimidic acid [periplasm] ⇌ carbamimidic acid [cytosol]. Urea transport via facilitate diffusion (periplasm), encoded by GGCOJIHN_03332.
- ATP(4-) [cytosol] + sn-glycerol 3-phosphate(2-) [periplasm] + water [cytosol] → ADP(3-) [cytosol] + sn-glycerol 3-phosphate(2-) [cytosol] + hydron [cytosol] + hydrogenphosphate [cytosol]. sn-Glycerol 3-phosphate transport via ABC system (periplasm) (EC 3.6.3.20), encoded by GGCOJIHN_03842 and GGCOJIHN_03843 and GGCOJIHN_03841 and GGCOJIHN_03844.
- ATP(4-) [cytosol] + alpha-D-galactose [periplasm] + water [cytosol] → ADP(3-) [cytosol] + alpha-D-galactose [cytosol] + hydron [cytosol] + hydrogenphosphate [cytosol]. D-galactose transport via ABC system (periplasm) (EC 3.6.3.17), encoded by (GGCOJIHN_05398 and GGCOJIHN_05397 and GGCOJIHN_05396) or (GGCOJIHN_02957 and GGCOJIHN_02955 and GGCOJIHN_02956 and GGCOJIHN_02954).
- arsenite(3-) [cytosol] + ATP(4-) [cytosol] + water [cytosol] → ADP(3-) [cytosol] + arsenite(3-) [periplasm] + hydron [cytosol] + hydrogenphosphate [cytosol]. arsenite efflux via ATP hydrolysis (periplasm) (EC 3.6.3.16), encoded by GGCOJIHN_03790.
- cellobiose [extracellular space] + phosphonatoenolpyruvate [cytosol] → 6-phosphonato-beta-D-glucosyl-(1->4)-D-glucose(2-) [cytosol] + pyruvate [cytosol]. cellobiose transport via PEP:Pyr PTS, encoded by (GGCOJIHN_04647 and GGCOJIHN_04984 and GGCOJIHN_04985) or (GGCOJIHN_04984 and GGCOJIHN_00801 and GGCOJIHN_00800 and GGCOJIHN_00799 and GGCOJIHN_04985).
- D-mannopyranose [periplasm] + phosphonatoenolpyruvate [cytosol] → alpha-D-mannose 6-phosphate(2-) [cytosol] + pyruvate [cytosol]. D-mannose transport via PEP:Pyr PTS (periplasm), encoded by GGCOJIHN_00877 and GGCOJIHN_00876 and GGCOJIHN_00875 and GGCOJIHN_04984 and GGCOJIHN_04985.
- maltose [periplasm] + phosphonatoenolpyruvate [cytosol] → alpha-maltose 6'-phosphate(2-) [cytosol] + pyruvate [cytosol]. maltose transport via PEP:Pyr PTS (periplasm), encoded by GGCOJIHN_00679 and GGCOJIHN_04983 and GGCOJIHN_04985 and GGCOJIHN_04984.
- ATP(4-) [cytosol] + D-cysteine zwitterion [periplasm] + water [cytosol] → ADP(3-) [cytosol] + D-cysteine zwitterion [cytosol] + hydron [cytosol] + hydrogenphosphate [cytosol]. D-cysteine uptake via ABC system (periplasm), no gene assigned.
- ATP(4-) [cytosol] + D-glucopyranose [periplasm] + water [cytosol] → ADP(3-) [cytosol] + D-glucopyranose [cytosol] + hydron [cytosol] + hydrogenphosphate [cytosol]. D-glucose transport via ABC system (periplasm) (EC 3.6.3.17), encoded by GGCOJIHN_05397 and GGCOJIHN_05398 and GGCOJIHN_05396.
- O-acetyl-L-serine [cytosol] → O-acetyl-L-serine [periplasm]. O-Acetyl-L-serine export via facilitated transport, encoded by GGCOJIHN_04824 or GGCOJIHN_00545.
- ATP(4-) [cytosol] + sn-glycero-3-phosphoglycerol(1-) [periplasm] + water [cytosol] → ADP(3-) [cytosol] + sn-glycero-3-phosphoglycerol(1-) [cytosol] + hydron [cytosol] + hydrogenphosphate [cytosol]. sn-glycerol-3-phosphoglycerol transport via ABC system (periplasm), encoded by GGCOJIHN_03844 and GGCOJIHN_03843 and GGCOJIHN_03841 and GGCOJIHN_03842.
- ATP(4-) [cytosol] + 1-(sn-glycero-3-O-phosphonato)-1D-myo-inositol [periplasm] + water [cytosol] → ADP(3-) [cytosol] + 1-(sn-glycero-3-O-phosphonato)-1D-myo-inositol [cytosol] + hydron [cytosol] + hydrogenphosphate [cytosol]. sn-glycerol-3-phosphoethanolamine transport via ABC system (periplasm), encoded by GGCOJIHN_03844 and GGCOJIHN_03843 and GGCOJIHN_03841 and GGCOJIHN_03842.
- ATP(4-) [cytosol] + sn-glycero-3-phosphoserine(1-) [periplasm] + water [cytosol] → ADP(3-) [cytosol] + sn-glycero-3-phosphoserine(1-) [cytosol] + hydron [cytosol] + hydrogenphosphate [cytosol]. sn-glycerol-3-phosphoserine transport via ABC system (periplasm), encoded by GGCOJIHN_03844 and GGCOJIHN_03843 and GGCOJIHN_03841 and GGCOJIHN_03842.
- ATP(4-) [cytosol] + water [cytosol] + 1,2-dihexadecanoyl-sn-glycerol-3-phosphate(2-) [cytosol] → ADP(3-) [cytosol] + hydron [cytosol] + 1,2-dihexadecanoyl-sn-glycerol-3-phosphate(2-) [periplasm] + hydrogenphosphate [cytosol]. phosphatidate transport via ABC system (n-C16:0, periplasm), encoded by GGCOJIHN_01675.
- D-alanyl-D-alanine zwitterion [periplasm] + ATP(4-) [cytosol] + water [cytosol] → ADP(3-) [cytosol] + D-alanyl-D-alanine zwitterion [cytosol] + hydron [cytosol] + hydrogenphosphate [cytosol]. D-alanyl-D-alanine (DalaDala) transport via ABC system (periplasm), encoded by (GGCOJIHN_03738 and GGCOJIHN_03740 and GGCOJIHN_03739 and GGCOJIHN_03742 and GGCOJIHN_03741) or (GGCOJIHN_00488 and GGCOJIHN_00487 and GGCOJIHN_00484 and GGCOJIHN_00486 and GGCOJIHN_00485).
- ATP(4-) [cytosol] + glycerophosphatidylethanolamine [periplasm] + water [cytosol] → ADP(3-) [cytosol] + glycerophosphatidylethanolamine [cytosol] + hydron [cytosol] + hydrogenphosphate [cytosol]. sn-glycerol-3-phosphoethanolamine transport via ABC system (periplasm), encoded by GGCOJIHN_03844 and GGCOJIHN_03843 and GGCOJIHN_03841 and GGCOJIHN_03842.
- ATP(4-) [cytosol] + choline alfoscerate [periplasm] + water [cytosol] → ADP(3-) [cytosol] + choline alfoscerate [cytosol] + hydron [cytosol] + hydrogenphosphate [cytosol]. sn-glycerol-3-phosphocholine transport via ABC system (periplasm), encoded by GGCOJIHN_03844 and GGCOJIHN_03843 and GGCOJIHN_03841 and GGCOJIHN_03842.
- 1,2-di-(7Z-tetradecenoyl)-sn-glycerol [periplasm] → 1,2-di-(7Z-tetradecenoyl)-sn-glycerol [cytosol]. 1,2 diacylglycerol transport via flipping (periplasm to cytoplasm, n-C14:1), no gene assigned.
- ATP(4-) [cytosol] + water [cytosol] + L-prolinylglycine zwitterion [periplasm] → ADP(3-) [cytosol] + hydron [cytosol] + hydrogenphosphate [cytosol] + L-prolinylglycine zwitterion [cytosol]. L-Prolinylglycine (Pro-Gly) transport via ABC system (periplasm), encoded by GGCOJIHN_03738 and GGCOJIHN_03740 and GGCOJIHN_03742 and GGCOJIHN_03741 and GGCOJIHN_03739.
- beta-D-fructofuranose [periplasm] + phosphonatoenolpyruvate [cytosol] → beta-D-fructofuranose 6-phosphate(2-) [cytosol] + pyruvate [cytosol]. Fructose transport via PEP:Pyr PTS (f6p generating) (periplasm), encoded by GGCOJIHN_00876 and GGCOJIHN_00875 and GGCOJIHN_04984 and GGCOJIHN_00877 and GGCOJIHN_04985.
- D-glucopyranose 6-phosphate(2-) [periplasm] + 2 hydrogenphosphate [cytosol] → D-glucopyranose 6-phosphate(2-) [cytosol] + 2 hydrogenphosphate [periplasm]. Glucose-6-phosphate transport via phosphate antiport (periplasm), encoded by GGCOJIHN_03606.
- (S)-propane-1,2-diol [periplasm] ⇌ (S)-propane-1,2-diol [cytosol]. (S)-Propane-1,2-diol facilitated transport (periplasm), no gene assigned.
- 2-ammonio-2-deoxy-D-glucopyranose [periplasm] + phosphonatoenolpyruvate [cytosol] → alpha-D-glucosamine 6-phosphate(1-) [cytosol] + pyruvate [cytosol]. D-glucosamine transport via PEP:Pyr PTS (periplasm), encoded by GGCOJIHN_04985 and GGCOJIHN_04984 and GGCOJIHN_00877 and GGCOJIHN_00875 and GGCOJIHN_00876.
- (R)-propane-1,2-diol [periplasm] ⇌ (R)-propane-1,2-diol [cytosol]. (R)-Propane-1,2-diol facilitated transport (periplasm), no gene assigned.
- ATP(4-) [cytosol] + water [cytosol] + (KDO)2-lipid IVA(6-) [cytosol] → ADP(3-) [cytosol] + hydron [cytosol] + (KDO)2-lipid IVA(6-) [periplasm] + hydrogenphosphate [cytosol]. KDO(2)-lipid IV A transport via ABC system (periplasm), encoded by GGCOJIHN_01675.
- beta-D-fructofuranose 6-phosphate(2-) [periplasm] + 2 hydrogenphosphate [cytosol] → beta-D-fructofuranose 6-phosphate(2-) [cytosol] + 2 hydrogenphosphate [periplasm]. Fructose-6-phosphate transport via phosphate antiport (periplasm), encoded by GGCOJIHN_03606.
- propanal [cytosol] ⇌ propanal [periplasm]. propanal transport via channel (periplasm), no gene assigned.
- alpha-D-glucosamine 6-phosphate(1-) [periplasm] + 2 hydrogenphosphate [cytosol] → alpha-D-glucosamine 6-phosphate(1-) [cytosol] + 2 hydrogenphosphate [periplasm]. D-Glucosamine 6-phosphate transport via phosphate antiport (periplasm), encoded by GGCOJIHN_03606.
- ATP(4-) [cytosol] + water [cytosol] + 1,2-dihexadecanoyl-sn-glycero-3-phosphoethanolamine zwitterion [cytosol] → ADP(3-) [cytosol] + hydron [cytosol] + 1,2-dihexadecanoyl-sn-glycero-3-phosphoethanolamine zwitterion [periplasm] + hydrogenphosphate [cytosol]. phosphatidylethanolamine transport via ABC system (n-C16:0, periplasm), encoded by GGCOJIHN_01675.
- 1,2 ditetradecanoylglycerol [periplasm] → 1,2 ditetradecanoylglycerol [cytosol]. 1,2 diacylglycerol transport via flipping (periplasm to cytoplasm, n-C14:0), no gene assigned.
- 1,2-dipalmitoyl-sn-glycerol [periplasm] → 1,2-dipalmitoyl-sn-glycerol [cytosol]. 1,2 diacylglycerol transport via flipping (periplasm to cytoplasm, n-C16:0), no gene assigned.
- 1,2-dioctadecanoyl-sn-glycerol [periplasm] → 1,2-dioctadecanoyl-sn-glycerol [cytosol]. 1,2 diacylglycerol transport via flipping (periplasm to cytoplasm, n-C18:0), no gene assigned.
- ATP(4-) [cytosol] + water [cytosol] + 1,2-dimyrsitoylphosphatidate(2-) [cytosol] → ADP(3-) [cytosol] + hydron [cytosol] + 1,2-dimyrsitoylphosphatidate(2-) [periplasm] + hydrogenphosphate [cytosol]. phosphatidate transport via ABC system (n-C14:0, periplasm), encoded by GGCOJIHN_01675.
- 1,2-dilauroyl-sn-glycerol [periplasm] → 1,2-dilauroyl-sn-glycerol [cytosol]. 1,2 diacylglycerol transport via flipping (periplasm to cytoplasm, n-C12:0), no gene assigned.
- PE(0:0/14:0) [periplasm] → PE(0:0/14:0) [cytosol]. 2-Acyl-sn-glycero-3-phosphoethanolamine (n-C14:0) transporter via facilitated diffusion (periplasm), encoded by GGCOJIHN_04508.
- 2-hexadecanoyl-sn-glycero-3-phosphoethanolamine zwitterion [periplasm] → 2-hexadecanoyl-sn-glycero-3-phosphoethanolamine zwitterion [cytosol]. 2-Acyl-sn-glycero-3-phosphoethanolamine (n-C16:0) transporter via facilitated diffusion (periplasm), encoded by GGCOJIHN_04508.
- 2-octadecanoyl-sn-glycero-3-phosphoethanolamine [periplasm] → 2-octadecanoyl-sn-glycero-3-phosphoethanolamine [cytosol]. 2-Acyl-sn-glycero-3-phosphoethanolamine (n-C18:0) transporter via facilitated diffusion (periplasm), encoded by GGCOJIHN_04508.
- ATP(4-) [cytosol] + water [cytosol] + 1,2-distearoylphosphatidylethanolamine zwitterion [cytosol] → ADP(3-) [cytosol] + hydron [cytosol] + 1,2-distearoylphosphatidylethanolamine zwitterion [periplasm] + hydrogenphosphate [cytosol]. phosphatidylethanolamine transport via ABC system (n-C18:0, periplasm), encoded by GGCOJIHN_01675.
- ATP(4-) [cytosol] + L-cysteinylglycine zwitterion [periplasm] + water [cytosol] → ADP(3-) [cytosol] + L-cysteinylglycine zwitterion [cytosol] + hydron [cytosol] + hydrogenphosphate [cytosol]. L-Cysteinylglycine (Cys-Gly) transport via ABC system (periplasm), encoded by GGCOJIHN_03738 and GGCOJIHN_03740 and GGCOJIHN_03739 and GGCOJIHN_03742 and GGCOJIHN_03741.
- 1,2-di-palmitoleoyl-2-sn-glycerol [periplasm] → 1,2-di-palmitoleoyl-2-sn-glycerol [cytosol]. 1,2 diacylglycerol transport via flipping (periplasm to cytoplasm, n-C16:1), no gene assigned.
- 1,2-di-[(11Z)-octadecenoyl]glycerol [periplasm] → 1,2-di-[(11Z)-octadecenoyl]glycerol [cytosol]. 1,2 diacylglycerol transport via flipping (periplasm to cytoplasm, n-C18:1), no gene assigned.
- sodium(1+) [periplasm] + propionate [periplasm] → sodium(1+) [cytosol] + propionate [cytosol]. Na+/Propionate symporter (periplasm), encoded by GGCOJIHN_01408.
- D-xylonate [periplasm] ⇌ D-xylonate [cytosol]. D-xylonate reversible tranposrt (periplasm), no gene assigned.
- 2-deoxy-D-glucopyranose [periplasm] + phosphonatoenolpyruvate [cytosol] → 2-deoxy-D-glucopyranose 6-phosphate(2-) [cytosol] + pyruvate [cytosol]. 2-Deoxy-D-glucose transport via PEP:Pyr PTS (periplasm), encoded by GGCOJIHN_04985 and GGCOJIHN_00875 and GGCOJIHN_00877 and GGCOJIHN_04984 and GGCOJIHN_00876.
- hydroquinone O-beta-D-glucopyranoside [periplasm] + phosphonatoenolpyruvate [cytosol] → arbutin 6-phosphate(2-) [cytosol] + pyruvate [cytosol]. arbutin transport via PEP:Pyr PTS (periplasm), encoded by (GGCOJIHN_03550 and GGCOJIHN_04984 and GGCOJIHN_04985) or (GGCOJIHN_04647 and GGCOJIHN_04984 and GGCOJIHN_04985).
- pyridoxal [periplasm] → pyridoxal [cytosol]. pyridoxal import, no gene assigned.
- 2,3-diketogulonate [periplasm] + sodium(1+) [periplasm] → 2,3-diketogulonate [cytosol] + sodium(1+) [cytosol]. Na+/ 2,3-Dioxo-L-gulonate symport (periplasm), encoded by GGCOJIHN_03699 and GGCOJIHN_03697 and GGCOJIHN_03698.
- pyridoxine [periplasm] → pyridoxine [cytosol]. pyridoxine import, no gene assigned.
- pyridoxaminium(1+) [periplasm] → pyridoxaminium(1+) [cytosol]. pyridoxamine import, no gene assigned.
- N,N'-diacetylchitobiose [periplasm] + phosphonatoenolpyruvate [cytosol] → diacetylchitobiose-6'-phosphate(2-) [cytosol] + pyruvate [cytosol]. chitobiose transport via PEP:Pyr PTS (periplasm), encoded by GGCOJIHN_00801 and GGCOJIHN_00800 and GGCOJIHN_00799 and GGCOJIHN_04985 and GGCOJIHN_04984.
- fluoride [cytosol] → fluoride [periplasm]. F- efflux transport, encoded by GGCOJIHN_02040.
- 3-sulfopropanediol(1-) [cytosol] → 3-sulfopropanediol(1-) [periplasm]. 2,3-dihydroxypropane 1-sulfonate transporter, encoded by GGCOJIHN_03390.
- 6-sulfo-alpha-D-quinovose(1-) [periplasm] → 6-sulfo-alpha-D-quinovose(1-) [cytosol]. sulfoquinovose transporter, encoded by GGCOJIHN_03391.
- (-)-quinic acid [periplasm] ⇌ (-)-quinic acid [cytosol]. Quinate transport (periplasm), no gene assigned.
- ATP(4-) [cytosol] + glycerol 2-phosphate(2-) [periplasm] + water [cytosol] → ADP(3-) [cytosol] + glycerol 2-phosphate(2-) [cytosol] + hydron [cytosol] + hydrogenphosphate [cytosol]. sn-Glycerol 2-phosphate transport via ABC system (periplasm), encoded by GGCOJIHN_03844 and GGCOJIHN_03841 and GGCOJIHN_03843 and GGCOJIHN_03842.
- L-cystine [cytosol] → L-cystine [periplasm]. cystine efflux transport, encoded by GGCOJIHN_03312.
- pseudouridine [periplasm] → pseudouridine [cytosol]. pseudouridine transport via permease, encoded by GGCOJIHN_05382.
- methane [cytosol] → methane [periplasm]. Methane Transport(periplasm), no gene assigned.
- copper(1+) [cytosol] → copper(1+) [periplasm]. copper transport out via permease (no H+), encoded by GGCOJIHN_03989 or GGCOJIHN_02243 or GGCOJIHN_00976 or GGCOJIHN_02090 or GGCOJIHN_03027 or GGCOJIHN_04382 or GGCOJIHN_01782.
- carbon dioxide [periplasm] ⇌ carbon dioxide [cytosol]. CO2 transporter via diffusion (periplasm), spontaneous (no gene).
- acetaldehyde [periplasm] ⇌ acetaldehyde [cytosol]. acetaldehyde reversible transport (periplasm), spontaneous (no gene).
- formaldehyde [periplasm] ⇌ formaldehyde [cytosol]. formaldehyde transport via diffusion (periplasm), spontaneous (no gene).
- hydrogen sulfide [cytosol] → hydrogen sulfide [periplasm]. h2s transport (periplasm), spontaneous (no gene).
- dihydrogen [periplasm] ⇌ dihydrogen [cytosol]. hydrogen transport diffusion (periplasm), spontaneous (no gene).
- methanol [periplasm] ⇌ methanol [cytosol]. Methanol reversible transport via diffusion (periplasm), spontaneous (no gene).
- ethanol [periplasm] ⇌ ethanol [cytosol]. ethanol reversible transport via diffusion (periplasm), spontaneous (no gene).
- dimethyl sulfoxide [periplasm] ⇌ dimethyl sulfoxide [cytosol]. Dimethyl sulfoxide transport via diffusion (periplasm), spontaneous (no gene).
- aldehydo-D-allose [periplasm] + ATP(4-) [cytosol] + water [cytosol] → ADP(3-) [cytosol] + aldehydo-D-allose [cytosol] + hydron [cytosol] + hydrogenphosphate [cytosol]. D-allose transport via ABC system (periplasm), encoded by GAP.
- galactitol [periplasm] + phosphonatoenolpyruvate [cytosol] → galactitol 1-phosphate(2-) [cytosol] + pyruvate [cytosol]. Galactitol transport via PEP:Pyr PTS (periplasm), encoded by GAP.
- ATP(4-) [cytosol] + water [cytosol] + methylphosphonate(1-) [periplasm] → ADP(3-) [cytosol] + hydron [cytosol] + methylphosphonate(1-) [cytosol] + hydrogenphosphate [cytosol]. methylpshophonic acid abc transporter, encoded by GAP.
- ATP(4-) [cytosol] + water [cytosol] + L-valine zwitterion [periplasm] → ADP(3-) [cytosol] + hydron [cytosol] + hydrogenphosphate [cytosol] + L-valine zwitterion [cytosol]. L-valine transport via ABC system (periplasm), encoded by GGCOJIHN_03837 and GGCOJIHN_03838 and GGCOJIHN_03834 and GGCOJIHN_03839 and GGCOJIHN_03840.
- hydron [periplasm] + L-valine zwitterion [cytosol] → hydron [cytosol] + L-valine zwitterion [periplasm]. L-valine transport out via proton antiport (periplasm), encoded by (GGCOJIHN_04680 and GGCOJIHN_04681) or GGCOJIHN_03048.
- hydron [periplasm] + L-valine zwitterion [periplasm] → hydron [cytosol] + L-valine zwitterion [cytosol]. L-valine reversible transport via proton symport (periplasm), encoded by GGCOJIHN_02309.
- L-alanine [periplasm] + ATP(4-) [cytosol] + water [cytosol] → ADP(3-) [cytosol] + L-alanine [cytosol] + hydron [cytosol] + hydrogenphosphate [cytosol]. L-alanine transport via ABC system (periplasm), encoded by GGCOJIHN_03840 and GGCOJIHN_03838 and GGCOJIHN_03839 and GGCOJIHN_03834 and GGCOJIHN_03837.
- L-alanine [cytosol] → L-alanine [periplasm]. L-alanine export via facilited diffusion, encoded by GGCOJIHN_04692.
- L-alanine [periplasm] + sodium(1+) [periplasm] → L-alanine [cytosol] + sodium(1+) [cytosol]. L-alanine transport in via sodium symport (periplasm), encoded by GGCOJIHN_02729.
- L-alanine [periplasm] + hydron [periplasm] → L-alanine [cytosol] + hydron [cytosol]. L-alanine transport in via proton symport (periplasm), encoded by GGCOJIHN_02977 or GGCOJIHN_03112.
- ATP(4-) [cytosol] + L-cysteine zwitterion [periplasm] + water [cytosol] → ADP(3-) [cytosol] + L-cysteine zwitterion [cytosol] + hydron [cytosol] + hydrogenphosphate [cytosol]. L-cysteine uptake via ABC system (periplasm) (EC 3.6.3.21), encoded by GGCOJIHN_05722 and GGCOJIHN_05720 and GGCOJIHN_05723.
- ATP(4-) [cytosol] + L-cysteine zwitterion [cytosol] + water [cytosol] → ADP(3-) [cytosol] + L-cysteine zwitterion [periplasm] + hydron [cytosol] + hydrogenphosphate [cytosol]. L-cysteine export via ABC system (cytoplasm to periplasm) (EC 3.6.3.21), encoded by GGCOJIHN_01702 and GGCOJIHN_01703.
- L-cysteine zwitterion [cytosol] → L-cysteine zwitterion [periplasm]. L-cysteine export via facilitated transport, encoded by GGCOJIHN_04824 or GGCOJIHN_00545.
- ATP(4-) [cytosol] + water [cytosol] + L-leucine zwitterion [periplasm] → ADP(3-) [cytosol] + hydron [cytosol] + L-leucine zwitterion [cytosol] + hydrogenphosphate [cytosol]. L-leucine transport via ABC system (periplasm), encoded by (GGCOJIHN_03839 and GGCOJIHN_03834 and GGCOJIHN_03837 and GGCOJIHN_03840 and GGCOJIHN_03838) or (GGCOJIHN_03836 and GGCOJIHN_03838 and GGCOJIHN_03839 and GGCOJIHN_03837 and GGCOJIHN_03840).
- hydron [periplasm] + L-leucine zwitterion [cytosol] → hydron [cytosol] + L-leucine zwitterion [periplasm]. L-leucine transport out via proton antiport (periplasm), encoded by GGCOJIHN_00855 or GGCOJIHN_03048.
- hydron [periplasm] + L-leucine zwitterion [periplasm] → hydron [cytosol] + L-leucine zwitterion [cytosol]. L-leucine reversible transport via proton symport (periplasm), encoded by GGCOJIHN_02309.
- ATP(4-) [cytosol] + water [cytosol] + L-methionine [periplasm] → ADP(3-) [cytosol] + hydron [cytosol] + L-methionine [cytosol] + hydrogenphosphate [cytosol]. L-methionine transport via ABC system (periplasm), encoded by GGCOJIHN_02537 and GGCOJIHN_02538 and GGCOJIHN_02536.
- hydron [periplasm] + L-methionine [cytosol] → hydron [cytosol] + L-methionine [periplasm]. L-methionine tranport out via proton antiport (periplasm), encoded by GGCOJIHN_00855 or GGCOJIHN_03048.
- sodium(1+) [periplasm] + L-serine [periplasm] → sodium(1+) [cytosol] + L-serine [cytosol]. L-serine via sodium symport (periplasm), encoded by GGCOJIHN_04198.
- L-serine [cytosol] → L-serine [periplasm]. L-serine export via facilitated transport, encoded by GGCOJIHN_00545.
- hydron [periplasm] + L-serine [periplasm] → hydron [cytosol] + L-serine [cytosol]. L-serine reversible transport via proton symport (periplasm), encoded by GGCOJIHN_04553 or GGCOJIHN_04169.
- ATP(4-) [cytosol] + water [cytosol] + L-isoleucine zwitterion [periplasm] → ADP(3-) [cytosol] + hydron [cytosol] + L-isoleucine zwitterion [cytosol] + hydrogenphosphate [cytosol]. L-isoleucine transport via ABC system (periplasm), encoded by GGCOJIHN_03838 and GGCOJIHN_03839 and GGCOJIHN_03834 and GGCOJIHN_03837 and GGCOJIHN_03840.
- hydron [periplasm] + L-isoleucine zwitterion [cytosol] → hydron [cytosol] + L-isoleucine zwitterion [periplasm]. L-isoleucine transport out via proton antiport (periplasm), encoded by GGCOJIHN_03048.
- hydron [periplasm] + L-isoleucine zwitterion [periplasm] → hydron [cytosol] + L-isoleucine zwitterion [cytosol]. L-isoleucine reversible transport via proton symport (periplasm), encoded by GGCOJIHN_02309.
- ATP(4-) [cytosol] + water [cytosol] + spermidine(3+) [periplasm] → ADP(3-) [cytosol] + hydron [cytosol] + hydrogenphosphate [cytosol] + spermidine(3+) [cytosol]. spermidine transport via ABC system (periplasm) (EC 3.6.3.31), encoded by (GGCOJIHN_01208 and GGCOJIHN_00030 and GGCOJIHN_01207 and GGCOJIHN_00031) or (GGCOJIHN_00444 and GGCOJIHN_00443 and GGCOJIHN_00442 and GGCOJIHN_00441).
- hydron [periplasm] + spermidine(3+) [cytosol] → hydron [cytosol] + spermidine(3+) [periplasm]. spermidine transport out via proton antiport (periplasm), encoded by GGCOJIHN_00636 and GGCOJIHN_00635.
- ATP(4-) [cytosol] + glutathionate(1-) [periplasm] + water [cytosol] → ADP(3-) [cytosol] + glutathionate(1-) [cytosol] + hydron [cytosol] + hydrogenphosphate [cytosol]. Reduced glutathione via ABC system (periplasm), encoded by GGCOJIHN_01758 and GGCOJIHN_01759 and GGCOJIHN_01760 and GGCOJIHN_01757.
- ATP(4-) [cytosol] + glutathionate(1-) [cytosol] + water [cytosol] → ADP(3-) [cytosol] + glutathionate(1-) [periplasm] + hydron [cytosol] + hydrogenphosphate [cytosol]. glutathione export via ABC system (cytoplasm to periplasm), encoded by GGCOJIHN_01703 and GGCOJIHN_01702.
- glycine [periplasm] + sodium(1+) [periplasm] → glycine [cytosol] + sodium(1+) [cytosol]. glycine transport in via sodium symport (periplasm), encoded by GGCOJIHN_02729.
- glycine [cytosol] ⇌ glycine [periplasm]. glycine transport via facillitated diffusion, encoded by GGCOJIHN_03332.
- glycine [periplasm] + hydron [periplasm] → glycine [cytosol] + hydron [cytosol]. glycine transport in via proton symport (periplasm), encoded by GGCOJIHN_00858 or GGCOJIHN_02977.
- fructosyllysine(1+) [periplasm] + hydron [periplasm] → fructosyllysine(1+) [cytosol] + hydron [cytosol]. Fructoselysine transport via proton symport (periplasm), encoded by GGCOJIHN_03922.
- hydron [periplasm] + psicosyllysine(1+) [periplasm] → hydron [cytosol] + psicosyllysine(1+) [cytosol]. psicoselysine transport via proton symport (periplasm), encoded by GGCOJIHN_03922.
- beta-alanine [periplasm] + hydron [periplasm] → beta-alanine [cytosol] + hydron [cytosol]. beta-alanine transport in via proton symport (periplasm), encoded by GGCOJIHN_02977.
- D-alanine [periplasm] + hydron [periplasm] → D-alanine [cytosol] + hydron [cytosol]. D-alanine transport in via proton symport (periplasm), encoded by GGCOJIHN_02977.
- hydron [periplasm] + thymine [cytosol] → hydron [cytosol] + thymine [periplasm]. thymine transport out via proton antiport (periplasm), no gene assigned.
- ethanolaminium(1+) [periplasm] + hydron [periplasm] → ethanolaminium(1+) [cytosol] + hydron [cytosol]. ethanolamine transport in via proton symport, no gene assigned.
- L-alanyl-L-glutamate(1-) [periplasm] + hydron [periplasm] → L-alanyl-L-glutamate(1-) [cytosol] + hydron [cytosol]. L-alanyl-L-glutamate transport in via proton symport (periplasm), encoded by GGCOJIHN_00693 or GGCOJIHN_03797 or GGCOJIHN_03112 or GGCOJIHN_01963.
- L-alanyl-D-glutamate(1-) [periplasm] + hydron [periplasm] → L-alanyl-D-glutamate(1-) [cytosol] + hydron [cytosol]. L-alanyl-D-glutamate transport in via proton symport (periplasm), encoded by GGCOJIHN_01963 or GGCOJIHN_00693 or GGCOJIHN_03797 or GGCOJIHN_03112.
- biotinate [periplasm] + hydron [periplasm] → biotinate [cytosol] + hydron [cytosol]. Biotin transport via proton symport (periplasm), no gene assigned.
- 3 hydron [periplasm] + D-tartrate(2-) [periplasm] → 3 hydron [cytosol] + D-tartrate(2-) [cytosol]. D-tartrate transport via proton symport (3 H) (periplasm), encoded by GGCOJIHN_03119.
- (2R,4S)-2-methyltetrahydrofuran-2,3,3,4-tetrol [cytosol] → (2R,4S)-2-methyltetrahydrofuran-2,3,3,4-tetrol [periplasm]. quorum signal AI-2 exporter, encoded by GGCOJIHN_00659.
- ATP(4-) [cytosol] + water [cytosol] + (2R,4S)-2-methyltetrahydrofuran-2,3,3,4-tetrol [periplasm] → ADP(3-) [cytosol] + hydron [cytosol] + (2R,4S)-2-methyltetrahydrofuran-2,3,3,4-tetrol [cytosol] + hydrogenphosphate [cytosol]. autoinducer-2 ABC transporter, encoded by GGCOJIHN_00522 and GGCOJIHN_00519 and GGCOJIHN_00521 and GGCOJIHN_00520.
- Cholate c [cytosol] + hydron [periplasm] → Cholate c [periplasm] + hydron [cytosol]. cholate transport via proton antiport, encoded by GGCOJIHN_02813.
- 4-hydroxybenzoate [cytosol] + hydron [periplasm] → 4-hydroxybenzoate [periplasm] + hydron [cytosol]. 4-hydroxybenzoate transport out via antiporter, encoded by GGCOJIHN_04050 and GGCOJIHN_04049.
- hydron [periplasm] + 7H-purine-2,6,8-triol [periplasm] → hydron [cytosol] + 7H-purine-2,6,8-triol [cytosol]. uric acid transporter, encoded by GGCOJIHN_04418.
- hydron [periplasm] + S-methyl-L-methionine [periplasm] → hydron [cytosol] + S-methyl-L-methionine [cytosol]. S-methylmethionine permease (periplasm), encoded by GAP.
- L-galactonate [periplasm] + hydron [periplasm] → L-galactonate [cytosol] + hydron [cytosol]. L-galactonate transport via proton symport (periplasm), encoded by GAP.

Subsystem: Transport, Inner Membrane